EMBL GEMs Mycoplasma californicum ST 6: Methionine Metabolism
Organism: Mycoplasma californicum ST 6
7 reactions and 2 genes.
The model file names no subsystems; reactions are grouped by the subsystem or pathway that their identifiers have in BiGG, VMH, KEGG or MetaCyc, so a group may be only a fragment of its pathway.

- S-Adenosyl-L-homocysteine + H2O <=> Adenosine + L-Homocysteine in the cytosol. Adenosylhomocysteinase (EC 3.3.1.1), no gene assigned.
- 5-Methyltetrahydrofolate + L-Homocysteine => L-Methionine + 5,6,7,8-Tetrahydrofolate in the cytosol. METS (EC 2.1.1.13), no gene assigned.
- ATP + H2O + L-Methionine => S-Adenosyl-L-methionine + Phosphate + Diphosphate in the cytosol. Methionine adenosyltransferase (EC 2.5.1.6), encoded by WP_038561387.1.
- Hydrogen peroxide + L-Methionine => H2O + L-Methionine Sulfoxide in the cytosol. Methionine oxidation (spontaneous), spontaneous (no gene).
- L-Methionine Sulfoxide + Reduced thioredoxin => H2O + L-Methionine + Oxidized thioredoxin in the cytosol. L-methionine-S-oxide reductase (EC 1.8.4.14), encoded by WP_038562041.1.
- Hydrogen peroxide + L-Methionine => H2O + L-methionine-R-sulfoxide in the cytosol. Methionine oxidation 2 (spontaneous), spontaneous (no gene).
- L-methionine-R-sulfoxide + Reduced thioredoxin => H2O + L-Methionine + Oxidized thioredoxin in the cytosol. L-methionine-R-sulfoxide reductase (EC 1.8.4.14), encoded by WP_038562041.1.

Genes: WP_038561387.1, WP_038562041.1